Organism: Mus musculus
Category: Metabolic
Propagated by homology from PW021799

## Reactions among these elements
1. Dihydroxyacetone phosphate + NADH => Glycerol 3-phosphate + NAD; catalyst: Glycerol-3-phosphate dehydrogenase [NAD(+)], cytoplasmic (Gpd1)
2. Myristoleoyl-CoA + Glycerol 3-phosphate => Coenzyme A + LysoPA(14:1(9Z)/0:0); catalyst: Glycerol-3-phosphate acyltransferase (Gpam)
3. LysoPA(14:1(9Z)/0:0) + Nervonoyl-CoA => Coenzyme A + PA(14:1(9Z)/24:1(15Z)); catalyst: 1-Acyl-sn-glycerol-3-phosphate acyltransferase (Agpat2)
4. PA(14:1(9Z)/24:1(15Z)) + Water => DG(14:1(9Z)/24:1(15Z)/0:0) + Phosphate; catalyst: Phosphatidate phosphatase (Lpin1)
5. DG(14:1(9Z)/24:1(15Z)/0:0) + Meadoyl-CoA => TG(14:1(9Z)/24:1(15Z)/20:3(5Z,8Z,11Z)) + Coenzyme A; catalyst: Diacylglycerol O-acyltransferase

## Proteins
Glycerol-3-phosphate dehydrogenase [NAD(+)], cytoplasmic (Gpd1, P13707); Glycerol-3-phosphate dehydrogenase [NAD(+)], cytoplasmic (Gpd1, Q5DTS5); Glycerol-3-phosphate acyltransferase; 1-acyl-sn-glycerol-3-phosphate acyltransferase

## Genes in the diagram
Gpam, Agpat1, Lpin1, Dgat1

## Metabolites
Coenzyme A; DG(14:1(9Z)/24:1(15Z)/0:0); Dihydroxyacetone phosphate; Glycerol 3-phosphate; Hydrogen Ion; LysoPA(14:1(9Z)/0:0); Meadoyl-CoA; Myristoleoyl-CoA; NAD; NADH; Nervonoyl-CoA; PA(14:1(9Z)/24:1(15Z)); Phosphate; TG(14:1(9Z)/24:1(15Z)/20:3(5Z,8Z,11Z)); Water

## Summary
A triglyceride (TG, triacylglycerol, TAG, or triacylglyceride) is an ester derived from glycerol and three fatty acids. Triglycerides are the main constituents of body fat in humans and other animals, as well as vegetable fat. They are also present in the blood to enable the bidirectional transference of adipose fat and blood glucose from the liver, and are a major component of human skin oils. (Wikipedia) De novo biosynthesis of triglycerides is also known as the phosphatidic acid pathway, and it is mainly associated with the liver and adipose tissue. All membrane-localized enzymes are coloured dark green in the image. First, dihydroxyacetone phosphate (or glycerone phosphate) from glycolysis is used by the cytosolic enzyme glycerol-3-phosphate dehydrogenase [NAD(+)] to synthesize sn-glycerol 3-phosphate. Second, the mitochondrial outer membrane enzyme glycerol-3-phosphate acyltransferase esterifies an acyl-group to the sn-1 position of sn-glycerol 3-phosphate to form 1-acyl-sn-glycerol 3-phosphate (lysophosphatidic acid or LPA). The next three steps are localized to the endoplasmic reticulum membrane. The enzyme 1-acyl-sn-glycerol-3-phosphate acyltransferase converts LPA into phosphatidic acid (1,2-diacyl-sn-glycerol 3-phosphate) by esterifying an acyl-group to the sn-2 position of the glycerol backbone. Next, magnesium-dependent phosphatidate phosphatase catalyzes the conversion of phosphatidic acid into diacylglycerol. Last, the enzyme diacylglycerol O-acyltransferase synthesizes triacylglycerol from diacylglycerol and a fatty acyl-CoA.

Pathway: De Novo Triacylglycerol Biosynthesis TG(14:1(9Z)/24:1(15Z)/20:3(5Z,8Z,11Z)) (PW136767)